Cardiolipin Biosynthesis CL(10:0/15:0/15:0/a-21:0) (SMP0177817)

Organism: Homo sapiens
Category: Metabolic

Reactions among these elements
1. Dihydroxyacetone phosphate + NADH => Glycerol 3-phosphate + NAD; catalyst: Glycerol-3-phosphate dehydrogenase [NAD(+)], cytoplasmic (GPD1)
2. Decanoyl-CoA + Glycerol 3-phosphate => Coenzyme A + LysoPA(10:0/0:0); catalyst: Glycerol-3-phosphate acyltransferase (GPAM), glycerol-3-phosphate acyltransferase
3. LysoPA(10:0/0:0) + Pentadecanoyl-CoA => Coenzyme A + PA(10:0/15:0); catalyst: 1-Acyl-sn-glycerol-3-phosphate acyltransferase epsilon

Proteins
Glycerol-3-phosphate dehydrogenase [NAD(+)], cytoplasmic (GPD1, P21695); 1-Acyl-sn-glycerol-3-phosphate acyltransferase epsilon (AGPAT5, Q9NUQ2); Phosphatidate cytidylyltransferase 2 (CDS2, O95674); CDP-diacylglycerol--glycerol-3-phosphate 3-phosphatidyltransferase, mitochondrial (PGS1, Q32NB8); Phosphatidylglycerophosphatase and protein-tyrosine phosphatase 1 (PTPMT1, Q8WUK0); Cardiolipin synthase (CRLS1, Q9UJA2); Glycerol-3-phosphate acyltransferase

Genes in the diagram
GPAM

Metabolites
CDP-DG(10:0/15:0); Coenzyme A; Cytidine monophosphate; Cytidine triphosphate; Decanoyl-CoA; Dihydroxyacetone phosphate; Glycerol 3-phosphate; Hydrogen Ion; LysoPA(10:0/0:0); NAD; NADH; PA(10:0/15:0); Pentadecanoyl-CoA; PG(16:0/16:0); PGP(10:0/15:0); Phosphate; Pyrophosphate; Water

Description
Cardiolipin (CL) is an important component of the inner mitochondrial membrane where it constitutes about 20% of the total lipid composition. It is essential for the optimal function of numerous enzymes that are involved in mitochondrial energy metabolism (Wikipedia). Cardiolipin biosynthesis occurs mainly in the mitochondria, but there also exists an alternative synthesis route for CDP-diacylglycerol that takes place in the endoplasmic reticulum. This second route may supplement this pathway. All membrane-localized enzymes are coloured dark green in the image. First, dihydroxyacetone phosphate (or glycerone phosphate) from glycolysis is used by the cytosolic enzyme glycerol-3-phosphate dehydrogenase [NAD(+)] to synthesize sn-glycerol 3-phosphate. Second, the mitochondrial outer membrane enzyme glycerol-3-phosphate acyltransferase esterifies an acyl-group to the sn-1 position of sn-glycerol 3-phosphate to form 1-acyl-sn-glycerol 3-phosphate (lysophosphatidic acid or LPA). Third, the enzyme 1-acyl-sn-glycerol-3-phosphate acyltransferase converts LPA into phosphatidic acid (PA or 1,2-diacyl-sn-glycerol 3-phosphate) by esterifying an acyl-group to the sn-2 position of the glycerol backbone. PA is then transferred to the inner mitochondrial membrane to continue cardiolipin synthesis. Fourth, magnesium-dependent phosphatidate cytidylyltransferase catalyzes the conversion of PA into CDP-diacylglycerol. Fifth, CDP-diacylglycerol--glycerol-3-phosphate 3-phosphatidyltransferase synthesizes phosphatidylglycerophosphate (PGP). Sixth, phosphatidylglycerophosphatase and protein-tyrosine phosphatase dephosphorylates PGP to form phosphatidylglycerol (PG). Last, cardiolipin synthase catalyzes the synthesis of cardiolipin by transferring a phosphatidyl group from a second CDP-diacylglycerol to PG. It requires a divalent metal cation cofactor.

References
PMID 16678169, PMID 21173190, PMID 22409430, PMID 18238778, PMID 24549054, PMID 7772607, PMID 14702039, PMID 17974005